KBase model GCF_001787335.1: Glycerolipid metabolism
Organism: Kozakia baliensis
4 reactions and 8 genes.
The model file names no subsystems; reactions are grouped by the subsystem or pathway that their identifiers have in BiGG, VMH, KEGG or MetaCyc, so a group may be only a fragment of its pathway.

reaction | equation | compartment | EC | gene rule | PMID
rxn00615_c0: ATP:glycerol 3-phosphotransferase | ATP + Glycerol <=> ADP + H+ + Glycerol-3-phosphate | cytosol | 2.7.1.30 | A0U89_RS03550 | -
rxn00763_c0: Glycerol:NAD+ oxidoreductase | NAD + Glycerol <=> NADH + H+ + D-Glyceraldehyde | cytosol | 1.1.1.-, 1.1.1.1, 1.1.1.21 | A0U89_RS00700 and A0U89_RS12950 | -
rxn01286_c0: D-Glyceraldehyde:NAD+ oxidoreductase | H2O + NAD + D-Glyceraldehyde => NADH + 2 H+ + Glycerate | cytosol | 1.2.1.3 | A0U89_RS01455 and A0U89_RS05040 and A0U89_RS05415 | -
rxn00744_c0: ATP:glycerone phosphotransferase | ATP + Glycerone <=> ADP + H+ + Glycerone-phosphate | cytosol | 2.7.1.29 | A0U89_RS08570 and A0U89_RS10030 | -